Purine metabolism in an organism or community that the file does not name
Subsystem of bin6.mdl (vicru93/Community-scale-metabolic-modelling-in-AD), a genome-scale metabolic model of an organism or community that the file does not name. It holds 56 reactions and 62 genes.
The model file names no subsystems; reactions are grouped by the subsystem or pathway that their identifiers have in BiGG, VMH, KEGG or MetaCyc, so a group may be only a fragment of its pathway.

- H2O + XTP => PPi + 2 H+ + XMP in the cytosol. XTP pyrophosphohydrolase (EC 3.6.1.-, 3.6.1.66, 3.6.1.19), encoded by bin6.fa_assembly.RAST.CDS.1690.
- H2O + ATP + L-Glutamine + XMP => PPi + AMP + L-Glutamate + 3 H+ + GMP in the cytosol. Xanthosine-5'-phosphate:L-glutamine amido-ligase (AMP-forming) (EC 6.3.5.2), encoded by bin6.fa_assembly.RAST.CDS.83 or bin6.fa_assembly.RAST.CDS.83.
- H2O + GMP => Phosphate + Guanosine in the cytosol. Guanosine 5'-monophosphate phosphohydrolase (EC 3.1.3.5), encoded by (bin6.fa_assembly.RAST.CDS.2557 and bin6.fa_assembly.RAST.CDS.2050_mRNA and bin6.fa_assembly.RAST.CDS.2050 and bin6.fa_assembly.RAST.CDS.2557_mRNA) or (bin6.fa_assembly.RAST.CDS.1713 and bin6.fa_assembly.RAST.CDS.1713_mRNA) or (bin6.fa_assembly.RAST.CDS.2782_mRNA and bin6.fa_assembly.RAST.CDS.2782).
- Phosphate + Guanosine <=> Guanine + Ribose 1-phosphate in the cytosol. guanosine:phosphate alpha-D-ribosyltransferase (EC 2.4.2.15, 2.4.2.1), encoded by bin6.fa_assembly.RAST.CDS.2759_mRNA and bin6.fa_assembly.RAST.CDS.2759 and bin6.fa_assembly.RAST.CDS.2136_mRNA and bin6.fa_assembly.RAST.CDS.2136.
- Phosphate + Deoxyguanosine <=> Guanine + deoxyribose-1-phosphate in the cytosol. Deoxyguanosine:orthophosphate ribosyltransferase (EC 2.4.2.4, 2.4.2.1), encoded by bin6.fa_assembly.RAST.CDS.2759_mRNA and bin6.fa_assembly.RAST.CDS.2759 and bin6.fa_assembly.RAST.CDS.2136_mRNA and bin6.fa_assembly.RAST.CDS.2136.
- Phosphate + Deoxyadenosine <=> Adenine + deoxyribose-1-phosphate in the cytosol. Deoxyadenosine:orthophosphate ribosyltransferase (EC 2.4.2.1), encoded by bin6.fa_assembly.RAST.CDS.2759_mRNA and bin6.fa_assembly.RAST.CDS.2759 and bin6.fa_assembly.RAST.CDS.2136_mRNA and bin6.fa_assembly.RAST.CDS.2136.
- PRPP + Adenine => PPi + AMP + H+ in the cytosol. AMP:diphosphate phospho-D-ribosyltransferase (EC 2.4.2.8, 2.4.2.7), encoded by bin6.fa_assembly.RAST.CDS.3143 and bin6.fa_assembly.RAST.CDS.3143_mRNA.
- Phosphate + Adenosine <=> Adenine + Ribose 1-phosphate in the cytosol. Adenosine:phosphate alpha-D-ribosyltransferase (EC 2.4.2.1), encoded by bin6.fa_assembly.RAST.CDS.2759_mRNA and bin6.fa_assembly.RAST.CDS.2759 and bin6.fa_assembly.RAST.CDS.2136_mRNA and bin6.fa_assembly.RAST.CDS.2136.
- Phosphate + Inosine <=> HYXN + Ribose 1-phosphate in the cytosol. inosine:phosphate alpha-D-ribosyltransferase (EC 2.4.2.15, 2.4.2.1), encoded by bin6.fa_assembly.RAST.CDS.2759_mRNA and bin6.fa_assembly.RAST.CDS.2759 and bin6.fa_assembly.RAST.CDS.2136_mRNA and bin6.fa_assembly.RAST.CDS.2136.
- Phosphate + Deoxyinosine <=> HYXN + deoxyribose-1-phosphate in the cytosol. Deoxyinosine:orthophosphate ribosyltransferase (EC 2.4.2.4, 2.4.2.1), encoded by bin6.fa_assembly.RAST.CDS.2759_mRNA and bin6.fa_assembly.RAST.CDS.2759 and bin6.fa_assembly.RAST.CDS.2136_mRNA and bin6.fa_assembly.RAST.CDS.2136.
- Phosphate + Xanthosine <=> XAN + Ribose 1-phosphate in the cytosol. Xanthosine:orthophosphate ribosyltransferase (EC 2.4.2.-, 2.4.2.1), encoded by bin6.fa_assembly.RAST.CDS.2759_mRNA and bin6.fa_assembly.RAST.CDS.2759 and bin6.fa_assembly.RAST.CDS.2136_mRNA and bin6.fa_assembly.RAST.CDS.2136.
- ATP + H+ + GMP <=> ADP + GDP in the cytosol. ATP:GMP phosphotransferase (EC 2.7.4.8), encoded by bin6.fa_assembly.RAST.CDS.2645 and bin6.fa_assembly.RAST.CDS.2645_mRNA.
- H2O + XMP => Phosphate + Xanthosine in the cytosol. Xanthosine 5'-phosphate phosphohydrolase (EC 3.1.3.5), encoded by (bin6.fa_assembly.RAST.CDS.2557 and bin6.fa_assembly.RAST.CDS.2050_mRNA and bin6.fa_assembly.RAST.CDS.2050 and bin6.fa_assembly.RAST.CDS.2557_mRNA) or (bin6.fa_assembly.RAST.CDS.1713 and bin6.fa_assembly.RAST.CDS.1713_mRNA) or (bin6.fa_assembly.RAST.CDS.2782_mRNA and bin6.fa_assembly.RAST.CDS.2782).
- H2O + NAD + IMP <=> NADH + H+ + XMP in the cytosol. IMP:NAD+ oxidoreductase (EC 1.1.1.205), encoded by bin6.fa_assembly.RAST.CDS.82.
- H2O + Guanosine 3',5'-bis(diphosphate) => PPi + GDP in the cytosol. guanosine-3',5'-bis(diphosphate) 3'-diphosphohydrolase (EC 3.1.7.2), encoded by bin6.fa_assembly.RAST.CDS.2355.
- H2O + ITP => PPi + 2 H+ + IMP in the cytosol. Inosine 5'-triphosphate pyrophosphohydrolase (EC 3.6.1.-, 3.6.1.8, 3.6.1.19), encoded by bin6.fa_assembly.RAST.CDS.1690.
- GTP + L-Aspartate + IMP => Phosphate + GDP + 2 H+ + Adenylosuccinate in the cytosol. IMP:L-aspartate ligase (GDP-forming) (EC 6.3.4.4), encoded by bin6.fa_assembly.RAST.CDS.2885 and bin6.fa_assembly.RAST.CDS.2885_mRNA.
- Adenylosuccinate <=> AMP + Fumarate in the cytosol. N6-(1,2-dicarboxyethyl)AMP AMP-lyase (fumarate-forming) (EC 4.3.2.2), encoded by bin6.fa_assembly.RAST.CDS.681 or bin6.fa_assembly.RAST.CDS.681.
- SAICAR <=> H+ + Fumarate + AICAR in the cytosol. 1-(5'-Phosphoribosyl)-5-amino-4-(N-succinocarboxamide)-imidazole AMP-lyase (EC 4.3.2.2), encoded by bin6.fa_assembly.RAST.CDS.681.
- PPi + H+ + AICAR <=> PRPP + 5-Amino-4-imidazolecarboxyamide in the cytosol. 1-(5'-Phosphoribosyl)-5-amino-4-imidazolecarboxamide:pyrophosphate phosphoribosyltransferase (EC 2.4.2.7), encoded by bin6.fa_assembly.RAST.CDS.3143 and bin6.fa_assembly.RAST.CDS.3143_mRNA.
- H2O + L-Glutamine + PRPP => PPi + L-Glutamate + H+ + 5-Phosphoribosylamine in the cytosol. 5-phosphoribosylamine:diphosphate phospho-alpha-D-ribosyltransferase (glutamate-amidating) (EC 2.4.2.14), encoded by bin6.fa_assembly.RAST.CDS.508_mRNA and bin6.fa_assembly.RAST.CDS.508.
- ATP + Glycine + 5-Phosphoribosylamine => ADP + Phosphate + H+ + GAR in the cytosol. 5-Phospho-D-ribosylamine:glycine ligase (ADP-forming) (EC 6.3.4.13), encoded by bin6.fa_assembly.RAST.CDS.2494_mRNA and bin6.fa_assembly.RAST.CDS.2494.
- 10-Formyltetrahydrofolate + GAR <=> H+ + Tetrahydrofolate + N-Formyl-GAR in the cytosol. 10-Formyltetrahydrofolate:5'-phosphoribosylglycinamide formyltransferase (EC 2.1.2.2), encoded by bin6.fa_assembly.RAST.CDS.519_mRNA and bin6.fa_assembly.RAST.CDS.519.
- 10-Formyltetrahydrofolate + AICAR <=> Tetrahydrofolate + FAICAR in the cytosol. 10-Formyltetrahydrofolate:5'-phosphoribosyl-5-amino-4-imidazolecarboxamide formyltransferase (EC 2.1.2.3), encoded by bin6.fa_assembly.RAST.CDS.520 and bin6.fa_assembly.RAST.CDS.2492.
- H2O + IMP <=> FAICAR in the cytosol. IMP 1,2-hydrolase (decyclizing) (EC 2.1.2.3, 3.5.4.10), encoded by bin6.fa_assembly.RAST.CDS.520 and bin6.fa_assembly.RAST.CDS.2492.
- H2O + ATP + L-Glutamine + N-Formyl-GAR => ADP + Phosphate + L-Glutamate + H+ + 5'-Phosphoribosylformylglycinamidine in the cytosol. 5'-Phosphoribosylformylglycinamide:L-glutamine amido-ligase (ADP-forming) (EC 6.3.5.3), encoded by bin6.fa_assembly.RAST.CDS.675_mRNA and bin6.fa_assembly.RAST.CDS.675 and bin6.fa_assembly.RAST.CDS.679_mRNA and bin6.fa_assembly.RAST.CDS.679.
- ATP + 5'-Phosphoribosylformylglycinamidine => ADP + Phosphate + H+ + AIR in the cytosol. 2-(Formamido)-N1-(5-phosphoribosyl)acetamidine cyclo-ligase (ADP-forming) (EC 6.3.3.1), encoded by bin6.fa_assembly.RAST.CDS.509_mRNA and bin6.fa_assembly.RAST.CDS.509.
- H2O + IMP => Phosphate + Inosine in the cytosol. Inosine 5'-monophosphate phosphohydrolase (EC 3.1.3.5, 3.1.3.99), encoded by (bin6.fa_assembly.RAST.CDS.2557 and bin6.fa_assembly.RAST.CDS.2050_mRNA and bin6.fa_assembly.RAST.CDS.2050 and bin6.fa_assembly.RAST.CDS.2557_mRNA) or (bin6.fa_assembly.RAST.CDS.1713 and bin6.fa_assembly.RAST.CDS.1713_mRNA) or (bin6.fa_assembly.RAST.CDS.2782_mRNA and bin6.fa_assembly.RAST.CDS.2782).
- ATP + AMP + H+ <=> 2 ADP in the cytosol. ATP:AMP phosphotransferase (EC 2.7.4.3), encoded by bin6.fa_assembly.RAST.CDS.231_mRNA and bin6.fa_assembly.RAST.CDS.231.
- GTP + trdrd => H2O + dGTP + trdox in the cytosol. 2'-Deoxyguanosine 5'-triphosphate:oxydized-thioredoxin 2'-oxidoreductase (EC 1.17.4.2), encoded by bin6.fa_assembly.RAST.CDS.357_mRNA and bin6.fa_assembly.RAST.CDS.356_mRNA and bin6.fa_assembly.RAST.CDS.357 and bin6.fa_assembly.RAST.CDS.356.
- Pyruvate + dGTP <=> Phosphoenolpyruvate + H+ + dGDP in the cytosol. dGTP:pyruvate 2-O-phosphotransferase (EC 2.7.1.40), encoded by bin6.fa_assembly.RAST.CDS.697 and bin6.fa_assembly.RAST.CDS.697_mRNA.
- Pyruvate + dATP <=> Phosphoenolpyruvate + H+ + dADP in the cytosol. dATP:pyruvate 2-O-phosphotransferase (EC 2.7.1.40), encoded by bin6.fa_assembly.RAST.CDS.697 and bin6.fa_assembly.RAST.CDS.697_mRNA.
- ATP + H+ + dAMP <=> ADP + dADP in the cytosol. ATP:dAMP phosphotransferase (EC 2.7.4.3, 2.7.4.11), encoded by bin6.fa_assembly.RAST.CDS.231_mRNA and bin6.fa_assembly.RAST.CDS.231.
- ATP + H+ + dGMP <=> ADP + dGDP in the cytosol. ATP:(d)GMP phosphotransferase (EC 2.7.4.8, 2.7.4.12), encoded by bin6.fa_assembly.RAST.CDS.2645 and bin6.fa_assembly.RAST.CDS.2645_mRNA.
- H2O + dGTP => PPi + 2 H+ + dGMP in the cytosol. 2'-Deoxyguanosine 5'-triphosphate diphosphohydrolase (EC 3.6.1.-, 3.6.1.19), encoded by bin6.fa_assembly.RAST.CDS.1415 and bin6.fa_assembly.RAST.CDS.1415_mRNA.
- H2O + dGMP => Phosphate + Deoxyguanosine in the cytosol. 2'-Deoxyguanosine 5'-monophosphate phosphohydrolase (EC 3.1.3.5), encoded by (bin6.fa_assembly.RAST.CDS.2557 and bin6.fa_assembly.RAST.CDS.2050_mRNA and bin6.fa_assembly.RAST.CDS.2050 and bin6.fa_assembly.RAST.CDS.2557_mRNA) or (bin6.fa_assembly.RAST.CDS.1713 and bin6.fa_assembly.RAST.CDS.1713_mRNA) or (bin6.fa_assembly.RAST.CDS.2782_mRNA and bin6.fa_assembly.RAST.CDS.2782).
- ATP + Deoxyguanosine => ADP + H+ + dGMP in the cytosol. ATP:deoxyguanosine 5'-phosphotransferase (EC 2.7.1.113), encoded by bin6.fa_assembly.RAST.CDS.1265 or bin6.fa_assembly.RAST.CDS.1265.
- Deoxyguanosine + Triphosphate => H2O + dGTP in the cytosol. dGTP triphosphohydrolase (EC 3.1.5.1), no gene assigned.
- H2O + AMP => Phosphate + Adenosine in the cytosol. Adenosine 5'-monophosphate phosphohydrolase (EC 3.1.3.5), encoded by (bin6.fa_assembly.RAST.CDS.2557 and bin6.fa_assembly.RAST.CDS.2050_mRNA and bin6.fa_assembly.RAST.CDS.2050 and bin6.fa_assembly.RAST.CDS.2557_mRNA) or (bin6.fa_assembly.RAST.CDS.1713 and bin6.fa_assembly.RAST.CDS.1713_mRNA).
- 5-phosphoribosyl-5-carboxyaminoimidazole <=> 5'-Phosphoribosyl-4-carboxy-5-aminoimidazole in the cytosol. 5-carboxyamino-1-(5-phospho-D-ribosyl)imidazole carboxymutase (EC 5.4.99.18), encoded by bin6.fa_assembly.RAST.CDS.2495_mRNA and bin6.fa_assembly.RAST.CDS.2495.
- ATP + L-Aspartate + 5'-Phosphoribosyl-4-carboxy-5-aminoimidazole => ADP + Phosphate + H+ + SAICAR in the cytosol. 1-(5-Phosphoribosyl)-5-amino-4-carboxyimidazole:L-aspartate ligase (ADP-forming) (EC 6.3.2.6), encoded by bin6.fa_assembly.RAST.CDS.20_mRNA and bin6.fa_assembly.RAST.CDS.20.
- H2O + ADPribose => AMP + 2 H+ + ribose-5-phosphate in the cytosol. ADPribose ribophosphohydrolase (EC 3.6.1.-, 3.6.1.13, 3.6.1.21, 3.6.1.53), encoded by bin6.fa_assembly.RAST.CDS.2511 and bin6.fa_assembly.RAST.CDS.2511_mRNA.
- Pyruvate + GTP => GDP + Phosphoenolpyruvate + H+ in the cytosol. GTP:pyruvate 2-O-phosphotransferase (EC 2.7.1.40), encoded by bin6.fa_assembly.RAST.CDS.697 and bin6.fa_assembly.RAST.CDS.697_mRNA.
- ATP + GTP => AMP + 2 H+ + Guanosine 5'-triphosphate,3'-diphosphate in the cytosol. ATP:GTP 3'-diphosphotransferase (EC 2.7.6.5), encoded by bin6.fa_assembly.RAST.CDS.2355.
- ATP => PPi + H+ + cAMP in the cytosol. ATP diphosphate-lyase (cyclizing; 3',5'-cyclic-AMP-forming) (EC 4.6.1.1), encoded by bin6.fa_assembly.RAST.CDS.3304 and bin6.fa_assembly.RAST.CDS.3304_mRNA and bin6.fa_assembly.RAST.CDS.2770_mRNA and bin6.fa_assembly.RAST.CDS.2770.
- H2O + GTP => Phosphate + GDP + H+ in the cytosol. GTP phosphohydrolase (vesicle-releasing) (EC 3.6.5.4, 3.6.5.1, 3.6.1.15, 3.6.1.5, 3.6.5.5, 3.6.5.3, 3.6.5.2, 3.6.5.6), encoded by bin6.fa_assembly.RAST.CDS.258 and bin6.fa_assembly.RAST.CDS.258_mRNA.
- H2O + GTP => PPi + 2 H+ + GMP in the cytosol. GTP diphosphohydrolase (diphosphate-forming) (EC 3.6.1.8, 3.6.1.19), encoded by bin6.fa_assembly.RAST.CDS.1415 and bin6.fa_assembly.RAST.CDS.1415_mRNA.
- GDP + trdrd => H2O + dGDP + trdox in the cytosol. 2'-Deoxyguanosine 5'-diphosphate:oxidized-thioredoxin 2'-oxidoreductase (EC 1.17.4.1), encoded by bin6.fa_assembly.RAST.CDS.1838 and bin6.fa_assembly.RAST.CDS.2035.
- H2O + ATP => PPi + AMP + 2 H+ in the cytosol. ATP diphosphohydrolase (diphosphate-forming) (EC 3.6.1.8), encoded by bin6.fa_assembly.RAST.CDS.1415 and bin6.fa_assembly.RAST.CDS.1415_mRNA.
- H2O + dITP => PPi + 2 H+ + dIMP in the cytosol. 2'-Deoxyinosine-5'-triphosphate pyrophosphohydrolase (EC 3.6.1.-, 3.6.1.19), encoded by bin6.fa_assembly.RAST.CDS.1690.
- ATP + trdrd => H2O + dATP + trdox in the cytosol. 2'-Deoxyadenosine 5'-triphosphate:oxydized-thioredoxin 2'-oxidoreductase (EC 1.17.4.2), encoded by bin6.fa_assembly.RAST.CDS.357_mRNA and bin6.fa_assembly.RAST.CDS.356_mRNA and bin6.fa_assembly.RAST.CDS.357 and bin6.fa_assembly.RAST.CDS.356.
- 5-Hydroxy-2-oxo-4-ureido-2,5-dihydro-1H-imidazole-5-carboxylate => CO2 + (R)-Allantoin in the cytosol. rxn04457, no gene assigned.
- ATP + H2O => ADP + Phosphate + H+ in the cytosol. ATP hydrolysis (EC 3.6.1.8, 3.6.3.42, 3.6.1.15, 3.6.4.7, 3.6.3.8, 3.6.3.16, 3.6.4.8, 3.6.3.17, 3.6.3.5, 3.6.1.5, 3.6.3.36, 3.6.3.7, 3.6.3.43, 3.6.3.25, 3.6.3.15, 3.6.3.26, 3.6.3.2, 3.6.3.18, 3.6.3.32, 3.6.3.22, 3.6.3.44, 3.6.3.9, 3.6.4.12, 3.6.3.30, 3.6.3.49, 3.6.3.10, 3.6.3.33, 3.6.3.29, 3.6.4.5, 3.6.4.2, 3.6.3.39, 3.6.3.40, 3.6.3.12, 3.6.3.55, 3.6.3.50, 3.6.3.28, 3.6.4.4, 3.6.3.38, 3.6.3.37, 3.6.4.11, 3.6.3.41, 3.6.3.21, 3.6.3.4, 3.6.3.54, 3.6.3.6, 3.6.4.9, 3.6.3.3, 3.6.4.10, 3.6.3.47, 3.6.3.52, 3.6.3.23, 3.6.3.14, 3.6.3.31, 3.6.3.46, 3.6.3.19, 3.6.1.3, 3.6.3.34, 3.6.3.20, 3.6.3.24, 3.6.3.51, 3.6.4.13, 3.6.4.6, 3.6.3.48, 3.6.4.3, 3.6.3.11, 3.6.3.27, 3.6.3.35, 3.6.3.1, 3.6.3.53, 3.6.4.1), no gene assigned.
- ATP + GDP => ADP + GTP in the cytosol. ATP:GDP phosphotransferase (EC 2.7.4.6), no gene assigned.
- ATP + Deoxyadenosine => ADP + H+ + dAMP in the cytosol. ATP:deoxyadenosine 5'-phosphotransferase (EC 2.7.1.76), encoded by bin6.fa_assembly.RAST.CDS.1265.
- H2O + dAMP => Phosphate + Deoxyadenosine in the cytosol. 2'-Deoxyadenosine 5'-monophosphate phosphohydrolase (EC 3.1.3.5), encoded by (bin6.fa_assembly.RAST.CDS.2557 and bin6.fa_assembly.RAST.CDS.2050_mRNA and bin6.fa_assembly.RAST.CDS.2050 and bin6.fa_assembly.RAST.CDS.2557_mRNA) or (bin6.fa_assembly.RAST.CDS.1713 and bin6.fa_assembly.RAST.CDS.1713_mRNA) or (bin6.fa_assembly.RAST.CDS.2782_mRNA and bin6.fa_assembly.RAST.CDS.2782).